Cardiolipin Biosynthesis CL(14:1(11Z)/15:1(11Z)/15:1(9Z)/22:1(9Z)) (PW009825)

Organism: Saccharomyces cerevisiae S288C
Source: YMDB

Reactions of these enzymes among the pathway's metabolites
1. PA(14:1(11Z)/15:1(11Z)) + Hydrogen Ion + Cytidine triphosphate => Pyrophosphate + CDP-DG(14:1(11Z)/15:1(11Z)); enzyme: Phosphatidate cytidylyltransferase (CDS1), Phosphatidate cytidylyltransferase, mitochondrial (TAM41)
2. CDP-DG(14:1(11Z)/15:1(11Z)) + Glycerol 3-phosphate => PGP(16:0/16:0) + Hydrogen Ion + Cytidine monophosphate; enzyme: CDP-diacylglycerol--glycerol-3-phosphate 3-phosphatidyltransferase (PGS1)
3. PGP(16:0/16:0) + water => phosphate + PG(16:0/16:0); enzyme: Phosphatidylglycerophosphatase GEP4, mitochondrial (GEP4)
4. PG(16:0/16:0) + CDP-DG(15:1(9Z)/22:1(9Z)) => Cytidine monophosphate + Hydrogen Ion + CL(14:1(11Z)/15:1(11Z)/15:1(9Z)/22:1(9Z)); enzyme: Cardiolipin synthase (CRD1)
5. CL(14:1(11Z)/15:1(11Z)/15:1(9Z)/22:1(9Z)) => 1-MLCL(0:0/16:0/16:0/16:0); enzyme: Cld1p (N1P9W4)
6. 2-MLCL(16:0/16:0/16:0/0:0) => CL(14:1(11Z)/15:1(11Z)/15:1(9Z)/22:1(9Z)); enzyme: Taz1p (N1NWI7)

Proteins
Probable 1-acyl-sn-glycerol-3-phosphate acyltransferase (SLC1, YDL052C, P33333); Glycerol-3-phosphate O-acyltransferase 1 (GPT1, YBL011W, P32784); Glycerol-3-phosphate O-acyltransferase 2 (GPT2, YKR067W, P36148); Lysophospholipid acyltransferase (ALE1, YOR175C, Q08548); CDP-diacylglycerol--glycerol-3-phosphate 3-phosphatidyltransferase (PGS1, YCL004W, P25578); Phosphatidate cytidylyltransferase (CDS1, YBR029C, P38221); Cardiolipin synthase (CRD1, YDL142C, Q07560); Lipase 5 (TGL5, YOR081C, Q12043); Lipase 4 (TGL4, YKR089C, P36165); Phosphatidylglycerophosphatase GEP4, mitochondrial (GEP4, YHR100C, P38812); Taz1p (N1NWI7); Cld1p (N1P9W4); Mitochondrial distribution and morphology protein 35 (MDM35, YKL053C-A, O60200); Mitochondrial distribution and morphology protein 10 (MDM10, YAL010C, P18409); Maintenance of mitochondrial morphology protein 1 (MMM1, YLL006W, P41800); Mitochondrial distribution and morphology protein 34 (MDM34, YGL219C, P53083); Phosphatidate cytidylyltransferase, mitochondrial (TAM41, YGR046W, P53230); Protein UPS1, mitochondrial (UPS1, YLR193C, Q05776); Lysophosphatidic acid:oleoyl-CoA acyltransferase 1 (LOA1, YPR139C, Q06508); Mitochondrial distribution and morphology protein 12 (MDM12, YOL009C, Q92328)

Metabolites
Coenzyme A; Glycerol 3-phosphate; Pyrophosphate; LPA(16:0/0:0); Cytidine triphosphate; Palmityl-CoA; Dihydroxyacetone phosphate; Cytidine monophosphate; NADPH; NADP; hexadec-2-enoyl-CoA; palmitoyl-CoA; hydron; water; phosphate; PA(16:0/16:1(9Z)); CL(14:1(11Z)/15:1(11Z)/15:1(9Z)/22:1(9Z)); 1-MLCL(0:0/16:0/16:0/16:0); 2-MLCL(16:0/16:0/16:0/0:0); CDP-DG(14:1(11Z)/15:1(11Z)); CDP-DG(15:1(9Z)/22:1(9Z)); PA(14:1(11Z)/15:1(11Z)); PGP(16:0/16:0); PG(16:0/16:0); Glycerone phosphate